Complex Alcohol Metabolism in an organism or community that the file does not name
Subsystem of iOpol_ita (iAMB-RWTH-Aachen/Opol-GSMM), a genome-scale metabolic model of an organism or community that the file does not name. It holds 21 reactions and 8 genes.
The model file names no subsystems; reactions are grouped by the subsystem or pathway that their identifiers have in BiGG, VMH, KEGG or MetaCyc, so a group may be only a fragment of its pathway.

reaction | equation | compartment | EC | gene rule | PMID
3-Isopropylmalate 3-methyltransferase | S-Adenosyl-L-methionine + 3-Carboxy-2-hydroxy-4-methylpentanoate => S-Adenosyl-L-homocysteine + 3-isopropylmalate-methyl-ester | cytosol | - | OGAPODRAFT_92861 | -
3-Methyl-2-oxobutanoate decarboxylase | H+ + 3-Methyl-2-oxobutanoate => CO2 + 2-methylpropanal | cytosol | 4.1.1.72 | OGAPODRAFT_99052 | -
aldehyde dehydrogenase (isobutyl alcohol, NAD) | H+ + NADH + 2-methylpropanal => NAD+ + Isobutyl alcohol | cytosol | 1.1.1.1 | OGAPODRAFT_82460 or OGAPODRAFT_97210 | -
aldehyde dehydrogenase (isobutyl alcohol, NADP) | H+ + NADPH + 2-methylpropanal => NADP + Isobutyl alcohol | cytosol | 1.1.1, 1.1.1.1, 1.1.1.21 | OGAPODRAFT_15480 | -
4-Methyl-2-oxopentanoate decarboxylase | H+ + 4-Methyl-2-oxopentanoate => CO2 + 3-Methylbutanal | cytosol | 4.1.1.1 | OGAPODRAFT_99052 or OGAPODRAFT_13455 | -
aldehyde dehydrogenase (isoamyl alcohol, NAD) | H+ + NADH + 3-Methylbutanal => NAD+ + Isoamyl alcohol | cytosol | 1.1.1.1, 1.1.1.265 | OGAPODRAFT_82460 or OGAPODRAFT_97210 | -
aldehyde dehydrogenase (isoamyl alcohol, NADP) | H+ + NADPH + 3-Methylbutanal => NADP + Isoamyl alcohol | cytosol | 1.1.1.265 | OGAPODRAFT_15480 | -
Isoamyl acetate-hydrolyzing esterase | H2O + Isoamyl acetate => H+ + Acetate + Isoamyl alcohol | cytosol | 3.1 | OGAPODRAFT_16899 | -
Isobutyl acetate-hydrolyzing esterase | H2O + isobutyl acetate => H+ + Acetate + Isobutyl alcohol | cytosol | 3.1 | OGAPODRAFT_16899 | -
Ethyl acetate-hydrolyzing esterase | H2O + ethylacetate => H+ + Acetate + Ethanol | cytosol | - | OGAPODRAFT_16899 | -
aldehyde dehydrogenase (2-methylbutanol, NAD), mitochondrial | H+ + NADH + 2-Methylbutanal => NAD+ + 2-methyl-1-butanol | mitochondrion | 1.1.1.1, 1.1.1.2 | OGAPODRAFT_82460 | -
aldehyde dehydrogenase (isobutyl alcohol, NAD), mitochondrial | H+ + NADH + 2-methylpropanal => NAD+ + Isobutyl alcohol | mitochondrion | 1.1.1.1 | OGAPODRAFT_82460 | -
aldehyde dehydrogenase (isoamyl alcohol, NAD), mitochondrial | H+ + NADH + 3-Methylbutanal => NAD+ + Isoamyl alcohol | mitochondrion | 1.1.1.1, 1.1.1.265 | OGAPODRAFT_82460 | -
aldehyde dehydrogenase (2-phenylethanol, NAD) | H+ + NADH + Phenylacetaldehyde => NAD+ + 2-Phenylethanol | cytosol | 1.1.1.1, 1.1.1.90 | OGAPODRAFT_82460 or OGAPODRAFT_97210 | -
aldehyde dehydrogenase (2-phenylethanol, NAD), mitochondrial | H+ + NADH + Phenylacetaldehyde => NAD+ + 2-Phenylethanol | mitochondrion | 1.1.1.1, 1.1.1.90 | OGAPODRAFT_82460 | -
aldehyde dehydrogenase (2-phenylethanol, NADP) | H+ + NADPH + Phenylacetaldehyde => NADP + 2-Phenylethanol | cytosol | 1.1.1, 1.1.1.21 | OGAPODRAFT_15480 | -
aldehyde dehydrogenase (tryptophol, NAD) | H+ + NADH + Indole-3-acetaldehyde => NAD+ + Indole-3-ethanol | cytosol | 1.1.1.190 | OGAPODRAFT_82460 or OGAPODRAFT_97210 | -
aldehyde dehydrogenase (tryptophol, NAD), mitochondrial | H+ + NADH + Indole-3-acetaldehyde => NAD+ + Indole-3-ethanol | mitochondrion | 1.1.1.190 | OGAPODRAFT_82460 | -
3-Methyl-2-oxopentanoate decarboxylase | H+ + (S)-3-Methyl-2-oxopentanoate => CO2 + 2-Methylbutanal | cytosol | 4.1.1.72 | OGAPODRAFT_81143 | -
aldehyde dehydrogenase (2-methylbutanol, NAD) | H+ + NADH + 2-Methylbutanal => NAD+ + 2-methyl-1-butanol | cytosol | 1.1.1.1, 1.1.1.2 | OGAPODRAFT_82460 or OGAPODRAFT_97210 | -
aldehyde dehydrogenase (2-methylbutanol, NADP) | H+ + NADPH + 2-Methylbutanal => NADP + 2-methyl-1-butanol | cytosol | 1.1.1.2, 1.1.1.21 | OGAPODRAFT_81143 or OGAPODRAFT_15480 | -

Genes: OGAPODRAFT_92861, OGAPODRAFT_99052, OGAPODRAFT_13455, OGAPODRAFT_16899, OGAPODRAFT_82460, OGAPODRAFT_97210, OGAPODRAFT_81143, OGAPODRAFT_15480